A KEGG organism pathway
Organism: Clavibacter michiganensis subsp. michiganensis (Prokaryotes > Bacteria > Actinomycetota > Clavibacter) (part 5 of 6)
The steps and any description are KEGG's general ones. This genome's genes are matched to them by orthology.

## Further reactions
* D-Fructose 6-phosphate <=> D-Fructose 1,6-bisphosphate. Diphosphate + D-Fructose 6-phosphate <=> Orthophosphate + D-Fructose 1,6-bisphosphate (R00764, EC 2.7.1.90). Catalysed by ATP-dependent phosphofructokinase / diphosphate-dependent phosphofructokinase: pfkA.
* D-Ribulose 5-phosphate <=> D-Ribulose. ATP + D-Ribulose <=> ADP + D-Ribulose 5-phosphate (R01526, EC 2.7.1.16). Catalysed by L-ribulokinase: araB (CMM_0876).
* GTP <=> Guanosine 3'-diphosphate 5'-triphosphate. ATP + GTP <=> AMP + Guanosine 3'-diphosphate 5'-triphosphate (R00429, EC 2.7.6.5). Catalysed by GTP diphosphokinase / guanosine-3',5'-bis(diphosphate) 3'-diphosphatase: relA (CMM_1809); GTP pyrophosphokinase: CMM_0135.
* Guanosine 3',5'-bis(diphosphate) <=> GDP. Guanosine 3',5'-bis(diphosphate) + H2O <=> GDP + Diphosphate (R00336, EC 3.1.7.2). Catalysed by GTP diphosphokinase / guanosine-3',5'-bis(diphosphate) 3'-diphosphatase: relA.
* GDP <=> GTP. GTP + Pyruvate <=> GDP + Phosphoenolpyruvate (R00430, EC 2.7.1.40). Catalysed by pyruvate kinase: pykA.
* Guanine <=> GMP. GMP + Diphosphate <=> Guanine + 5-Phospho-alpha-D-ribose 1-diphosphate (R01229, EC 2.4.2.8). Catalysed by hypoxanthine phosphoribosyltransferase: hptA (CMM_0843).
* Xanthine <=> Xanthosine 5'-phosphate. Xanthosine 5'-phosphate + Diphosphate <=> Xanthine + 5-Phospho-alpha-D-ribose 1-diphosphate (R02142, EC 2.4.2.8). Catalysed by hypoxanthine phosphoribosyltransferase: hptA.
* Xanthosine 5'-phosphate <=> Xanthosine. Xanthosine 5'-phosphate + H2O <=> Xanthosine + Orthophosphate (R02719, EC 3.1.3.5). Catalysed by 5'-nucleotidase: CMM_1126; 5'-nucleotidase: nagD.
* Xanthosine <=> Xanthine. Xanthosine + Orthophosphate <=> Xanthine + alpha-D-Ribose 1-phosphate (R02297, EC 2.4.2.1). Catalysed by purine-nucleoside phosphorylase: punA.
* dGTP <=> dGMP. dGTP + H2O <=> dGMP + Diphosphate (R01855, EC 3.6.1.-). Catalysed by XTP/dITP diphosphohydrolase: CMM_1296.
* dGTP <=> Deoxyguanosine. dGTP + H2O <=> Deoxyguanosine + Triphosphate (R01856, EC 3.1.5.1). Catalysed by dGTPase: dgtA (CMM_1585).
* Deoxyguanosine <=> dGMP. dGMP + H2O <=> Deoxyguanosine + Orthophosphate (R01968, EC 3.1.3.5). Catalysed by 5'-nucleotidase: CMM_1126; 5'-nucleotidase: nagD.
* Deoxyguanosine <=> Guanine. Deoxyguanosine + Orthophosphate <=> Guanine + 2-Deoxy-D-ribose 1-phosphate (R01969, EC 2.4.2.1). Catalysed by purine-nucleoside phosphorylase: punA.
* Tetrahydrofolate <=> 10-Formyltetrahydrofolate. 10-Formyltetrahydrofolate + H2O <=> Formate + Tetrahydrofolate (R00944, EC 3.5.1.10). Catalysed by formyltetrahydrofolate deformylase: purU (CMM_2532).
* Folinic acid <=> 5,10-Methenyltetrahydrofolate. ATP + Folinic acid + H+ <=> ADP + Orthophosphate + 5,10-Methenyltetrahydrofolate (R02301, EC 6.3.3.2). Catalysed by 5-formyltetrahydrofolate cyclo-ligase: CMM_2447.
* Tetrahydrofolate <=> 10-Formyltetrahydrofolate. L-Methionyl-tRNA + 10-Formyltetrahydrofolate <=> Tetrahydrofolate + N-Formylmethionyl-tRNA (R03940, EC 2.1.2.9). Catalysed by methionyl-tRNA formyltransferase: fmtA (CMM_1775).
* Tetrahydrofolate <=> 5,10-Methenyltetrahydrofolate. 5'-Phosphoribosylglycinamide + 5,10-Methenyltetrahydrofolate + H2O <=> 5'-Phosphoribosyl-N-formylglycinamide + Tetrahydrofolate (R04326, EC 2.1.2.2). Catalysed by phosphoribosylglycinamide formyltransferase 1: purN.
* L-Methionine <=> Methanethiol. O-Acetyl-L-homoserine + Methanethiol <=> L-Methionine + Acetate (R00651, EC 2.5.1.49). Catalysed by O-acetylhomoserine (thiol)-lyase: metC (CMM_0185), metY (CMM_1336), CMM_2400.
* Thiosulfate <=> Sulfite. Thiosulfate + Cyanide ion <=> Sulfite + Thiocyanate (R01931, EC 2.8.1.1). Catalysed by thiosulfate/3-mercaptopyruvate sulfurtransferase: sseA, sseB.
* Adenylyl sulfate <=> P1,P4-Bis(5'-adenosyl)tetraphosphate. Adenylyl sulfate + ATP <=> Sulfate + P1,P4-Bis(5'-adenosyl)tetraphosphate (R01618, EC 2.7.7.53). Catalysed by ATP adenylyltransferase: CMM_1820.
* Adenosine <=> Adenine. Adenosine + Orthophosphate <=> Adenine + alpha-D-Ribose 1-phosphate (R01561, EC 2.4.2.1). Catalysed by purine-nucleoside phosphorylase: punA.
* AMP <=> Adenine. AMP + Diphosphate <=> Adenine + 5-Phospho-alpha-D-ribose 1-diphosphate (R00190, EC 2.4.2.7). Catalysed by adenine phosphoribosyltransferase: aptA (CMM_2055).
* P1,P4-Bis(5'-adenosyl)tetraphosphate <=> ADP. ADP + ATP <=> Orthophosphate + P1,P4-Bis(5'-adenosyl)tetraphosphate (R00126, EC 2.7.7.53). Catalysed by ATP adenylyltransferase: CMM_1820.
* 3',5'-Cyclic AMP <=> AMP. 3',5'-Cyclic AMP + H2O <=> AMP (R00191, EC 3.1.4.53). Catalysed by 3',5'-cyclic-AMP phosphodiesterase: cpdA (CMM_0485).
* dATP <=> dADP. dATP + Pyruvate <=> dADP + Phosphoenolpyruvate (R01138, EC 2.7.1.40). Catalysed by pyruvate kinase: pykA.
* dADP <=> dAMP. ATP + dAMP <=> ADP + dADP (R01547, EC 2.7.4.3). Catalysed by adenylate kinase: adkA.
* dAMP <=> Deoxyadenosine. dAMP + H2O <=> Deoxyadenosine + Orthophosphate (R02088, EC 3.1.3.5). Catalysed by 5'-nucleotidase: CMM_1126; 5'-nucleotidase: nagD.
* Deoxyadenosine <=> Deoxyinosine. Deoxyadenosine + H2O <=> Deoxyinosine + Ammonia (R02556, EC 3.5.4.4). Catalysed by adenosine deaminase: addA.
* Deoxyadenosine <=> Adenine. Deoxyadenosine + Orthophosphate <=> Adenine + 2-Deoxy-D-ribose 1-phosphate (R02557, EC 2.4.2.1). Catalysed by purine-nucleoside phosphorylase: punA.
* Dimethyl sulfone <=> Methanesulfonic acid. Dimethyl sulfone + 2 Reduced FMN + 2 Oxygen <=> Methanesulfonic acid + Formaldehyde + 2 FMN + 2 H2O (R10203, EC 1.14.14.35). Catalysed by dimethylsulfone monooxygenase: CMM_1466.
* 1-(5'-Phosphoribosyl)-5-amino-4-imidazolecarboxamide <=> 5-Amino-4-imidazolecarboxyamide. 1-(5'-Phosphoribosyl)-5-amino-4-imidazolecarboxamide + Diphosphate <=> 5-Amino-4-imidazolecarboxyamide + 5-Phospho-alpha-D-ribose 1-diphosphate (R04378, EC 2.4.2.7). Catalysed by adenine phosphoribosyltransferase: aptA.
* Inosine <=> Hypoxanthine. Inosine + H2O <=> Hypoxanthine + D-Ribose (R01770, EC 3.2.2.2). Catalysed by inosine/uridine nucleosidase: iunH (CMM_0982).
* Hypoxanthine <=> Adenine. Adenine + H2O <=> Hypoxanthine + Ammonia (R01244, EC 3.5.4.2). Catalysed by adenine deaminase: addB (CMM_0659).
* Hypoxanthine <=> Deoxyinosine. Deoxyinosine + Orthophosphate <=> Hypoxanthine + 2-Deoxy-D-ribose 1-phosphate (R02748, EC 2.4.2.1). Catalysed by purine-nucleoside phosphorylase: punA.
* IMP <=> Hypoxanthine. IMP + Diphosphate <=> Hypoxanthine + 5-Phospho-alpha-D-ribose 1-diphosphate (R01132, EC 2.4.2.8). Catalysed by hypoxanthine phosphoribosyltransferase: hptA.
* IMP <=> GMP. IMP + Ammonia + NADP+ <=> GMP + NADPH + H+ (R01134, EC 1.7.1.7). Catalysed by GMP reductase: guaB3 (CMM_1323).
* Dimethylallyl diphosphate <=> tRNA containing 6-isopentenyladenosine. Dimethylallyl diphosphate + tRNA adenine <=> Diphosphate + tRNA containing 6-isopentenyladenosine (R01122, EC 2.5.1.75). Catalysed by tRNA dimethylallyltransferase: miaA (CMM_2022).
* 3-Methyl-2-oxobutanoic acid <=> [Dihydrolipoyllysine-residue (2-methylpropanoyl)transferase] S-(2-methylpropanoyl)dihydrolipoyllysine. 3-Methyl-2-oxobutanoic acid + Enzyme N6-(lipoyl)lysine <=> [Dihydrolipoyllysine-residue (2-methylpropanoyl)transferase] S-(2-methylpropanoyl)dihydrolipoyllysine + CO2 (R01701, EC 1.2.4.4). Catalysed by 2-oxoisovalerate dehydrogenase E1 component subunit alpha: CMM_2944; 2-oxoisovalerate dehydrogenase E1 component subunit beta: CMM_2943.
* 2-Oxobutanoate <=> 2-(alpha-Hydroxypropyl)thiamine diphosphate. 2-Oxobutanoate + Thiamin diphosphate <=> 2-(alpha-Hydroxypropyl)thiamine diphosphate + CO2 (R10996, EC 1.2.4.4). Catalysed by 2-oxoisovalerate dehydrogenase E1 component subunit alpha: CMM_2944; 2-oxoisovalerate dehydrogenase E1 component subunit beta: CMM_2943.
* 2-(alpha-Hydroxypropyl)thiamine diphosphate <=> Enzyme N6-(S-propyldihydrolipoyl)lysine. 2-(alpha-Hydroxypropyl)thiamine diphosphate + Enzyme N6-(lipoyl)lysine <=> Enzyme N6-(S-propyldihydrolipoyl)lysine + Thiamin diphosphate (R10997, EC 1.2.4.4). Catalysed by 2-oxoisovalerate dehydrogenase E1 component subunit alpha: CMM_2944; 2-oxoisovalerate dehydrogenase E1 component subunit beta: CMM_2943.
* (S)-3-Methyl-2-oxopentanoic acid <=> [Dihydrolipoyllysine-residue (2-methylpropanoyl)transferase] S-(2-methylbutanoyl)dihydrolipoyllysine. (S)-3-Methyl-2-oxopentanoic acid + Enzyme N6-(lipoyl)lysine <=> [Dihydrolipoyllysine-residue (2-methylpropanoyl)transferase] S-(2-methylbutanoyl)dihydrolipoyllysine + CO2 (R04225, EC 1.2.4.4). Catalysed by 2-oxoisovalerate dehydrogenase E1 component subunit alpha: CMM_2944; 2-oxoisovalerate dehydrogenase E1 component subunit beta: CMM_2943.
* (S)-2-Methylbutanoyl-CoA <=> [Dihydrolipoyllysine-residue (2-methylpropanoyl)transferase] S-(2-methylbutanoyl)dihydrolipoyllysine. (S)-2-Methylbutanoyl-CoA + Enzyme N6-(dihydrolipoyl)lysine <=> CoA + [Dihydrolipoyllysine-residue (2-methylpropanoyl)transferase] S-(2-methylbutanoyl)dihydrolipoyllysine (R03174, EC 2.3.1.168). Catalysed by 2-oxoisovalerate dehydrogenase E2 component (dihydrolipoyl transacylase): CMM_2942.
* alpha-D-Glucose <=> D-Fructose (R00878, EC 5.3.1.5). Catalysed by xylose isomerase: xylA (CMM_0882).
* D-Fructose <=> D-Fructose 6-phosphate. ATP + D-Fructose <=> ADP + D-Fructose 6-phosphate (R00760, EC 2.7.1.4). Catalysed by fructokinase: CMM_2840.
* D-Fructose 1-phosphate <=> Glycerone phosphate. D-Fructose 1-phosphate <=> Glycerone phosphate + D-Glyceraldehyde (R02568, EC 4.1.2.13). Catalysed by fructose-bisphosphate aldolase, class II: fbaA.
* D-Fructose 1-phosphate <=> D-Fructose 1,6-bisphosphate. ATP + D-Fructose 1-phosphate <=> ADP + D-Fructose 1,6-bisphosphate (R13203, EC 2.7.1.56). Catalysed by 1-phosphofructokinase: fruK (CMM_1503).
* D-Fructose <=> D-Fructose 1-phosphate. Protein N(pi)-phospho-L-histidine + D-Fructose <=> Protein histidine + D-Fructose 1-phosphate (R03232, EC 2.7.1.202). Catalysed by fructose PTS system EIIA component: fruA (CMM_1504).
* alpha-D-Glucose <=> beta-D-Glucose (R01602, EC 5.1.3.3). Catalysed by aldose 1-epimerase: CMM_0609, CMM_2516.
* beta-D-Glucose <=> beta-D-Glucose 6-phosphate. ATP + beta-D-Glucose <=> ADP + beta-D-Glucose 6-phosphate (R01600, EC 2.7.1.2). Catalysed by glucokinase: CMM_2137; glucokinase: glkA.
* beta-D-Glucose <=> beta-D-Glucose 6-phosphate. Polyphosphate + beta-D-Glucose <=> Polyphosphate + beta-D-Glucose 6-phosphate (R02187, EC 2.7.1.63). Catalysed by polyphosphate glucokinase: ppgK1, ppgK2.
* CTP <=> CMP. CTP + H2O <=> CMP + Diphosphate (R00515, EC 3.6.1.-). Catalysed by nucleoside triphosphate pyrophosphatase: CMM_0993.
* CMP <=> Cytidine. CMP + H2O <=> Cytidine + Orthophosphate (R00511, EC 3.1.3.5). Catalysed by 5'-nucleotidase: CMM_1126; 5'-nucleotidase: nagD.
* Cytidine <=> Uridine. Cytidine + H2O <=> Uridine + Ammonia (R01878, EC 3.5.4.5). Catalysed by cytidine deaminase: cddA (CMM_0980).
* Uridine <=> Uracil. Uridine + H2O <=> Uracil + D-Ribose (R01080, EC 3.2.2.3). Catalysed by inosine/uridine nucleosidase: iunH.
* CDP <=> CMP. ATP + CMP <=> ADP + CDP (R00512, EC 2.7.4.25). Catalysed by CMP/dCMP kinase: cmkA (CMM_1975).
* dCTP <=> dUTP. dCTP + H2O <=> dUTP + Ammonia (R02325, EC 3.5.4.13). Catalysed by dCTP deaminase: CMM_2900.
* dUDP <=> dUMP. ATP + dUMP <=> ADP + dUDP (R02098, EC 2.7.4.9). Catalysed by dTMP kinase: tmkA.
* L-Serine <=> Dehydroalanine. L-Serine <=> Dehydroalanine + H2O (R00590, EC 4.3.1.17). Catalysed by L-serine dehydratase: sdaA.
* L-Serine <=> L-Cysteine. L-Serine + Hydrogen sulfide <=> L-Cysteine + H2O (R00891, EC 4.2.1.22). Catalysed by cystathionine beta-synthase: cysB.
* L-Serine <=> 5,10-Methylenetetrahydromethanopterin. L-Serine + 5,6,7,8-Tetrahydromethanopterin <=> 5,10-Methylenetetrahydromethanopterin + Glycine + H2O (R09099, EC 2.1.2.1). Catalysed by glycine hydroxymethyltransferase: glyA.
* Chitobiose <=> N-Acetyl-D-glucosamine. Chitobiose + H2O <=> 2 N-Acetyl-D-glucosamine (R00022, EC 3.2.1.52). Catalysed by beta-N-acetylhexosaminidase: nagA (CMM_0049).
* Uroporphyrinogen I <=> Coproporphyrinogen I. Uroporphyrinogen I <=> Coproporphyrinogen I + 4 CO2 (R04972, EC 4.1.1.37). Catalysed by uroporphyrinogen decarboxylase: hemE.
* Heme <=> Heme O. Heme + H2O + trans,trans-Farnesyl diphosphate <=> Heme O + Diphosphate (R07411, EC 2.5.1.141). Catalysed by heme o synthase: ctaB (CMM_1733).
* Heme O <=> Heme A. Heme O + H2O + 2 Acceptor <=> Heme A + 2 Reduced acceptor (R07412, EC 1.17.99.9). Catalysed by heme a synthase: ctaA (CMM_1732).
* Heme <=> Biliverdin. Heme + 6 Reduced ferredoxin + 3 Oxygen + 6 H+ <=> Biliverdin + Fe2+ + CO + 6 Oxidized ferredoxin + 3 H2O (R11579, EC 1.14.15.20). Catalysed by heme oxygenase (biliverdin-producing, ferredoxin): hemO (CMM_0601).
* Hydroxyproline <=> L-1-Pyrroline-3-hydroxy-5-carboxylate. Hydroxyproline + NAD+ <=> L-1-Pyrroline-3-hydroxy-5-carboxylate + NADH + H+ (R03291, EC 1.5.1.2). Catalysed by pyrroline-5-carboxylate reductase: proC.
* Hydroxyproline <=> L-1-Pyrroline-3-hydroxy-5-carboxylate. Hydroxyproline + NADP+ <=> L-1-Pyrroline-3-hydroxy-5-carboxylate + NADPH + H+ (R03293, EC 1.5.1.2). Catalysed by pyrroline-5-carboxylate reductase: proC.
* L-Proline <=> D-Proline (R01255, EC 5.1.1.4). Catalysed by proline racemase: CMM_0811.
* alpha-D-Ribose 1-phosphate <=> D-Ribose 5-phosphate (R01057, EC 5.4.2.2). Catalysed by phosphoglucomutase: pgmA.
* UMP <=> UTP. UTP + H2O <=> UMP + Diphosphate (R00662, EC 3.6.1.-). Catalysed by nucleoside triphosphate pyrophosphatase: CMM_0993.
* UMP <=> Uridine. UMP + H2O <=> Uridine + Orthophosphate (R00963, EC 3.1.3.5). Catalysed by 5'-nucleotidase: CMM_1126; 5'-nucleotidase: nagD.
* UMP <=> Uracil. UMP + Diphosphate <=> Uracil + 5-Phospho-alpha-D-ribose 1-diphosphate (R00966, EC 2.4.2.9). Catalysed by uracil phosphoribosyltransferase: uppA (CMM_0538); pyrimidine operon attenuation protein / uracil phosphoribosyltransferase: pyrR (CMM_1787).
* Thiamin diphosphate <=> Thiamin monophosphate. Thiamin diphosphate + H2O <=> Thiamin monophosphate + Orthophosphate (R00615, EC 3.6.1.-). Catalysed by ribosome biogenesis GTPase / thiamine phosphate phosphatase: CMM_1317.
* Thiamin diphosphate <=> Thiamin triphosphate. Thiamin diphosphate + ADP <=> Thiamin triphosphate + AMP (R11319, EC 2.7.4.3). Catalysed by adenylate kinase: adkA.
* 1-Phosphatidyl-D-myo-inositol <=> Inositol 1-phosphate. 1-Phosphatidyl-D-myo-inositol + H2O <=> Inositol 1-phosphate + 1,2-Diacyl-sn-glycerol (R03332, EC 3.1.4.3). Catalysed by phospholipase C: CMM_0504.
* Inositol 1-phosphate <=> myo-Inositol. Inositol 1-phosphate + H2O <=> myo-Inositol + Orthophosphate (R01185, EC 3.1.3.25). Catalysed by myo-inositol-1(or 4)-monophosphatase: CMM_1896, suhB.
* 2,4,6/3,5-Pentahydroxycyclohexanone <=> 3D-3,5/4-Trihydroxycyclohexane-1,2-dione. 2,4,6/3,5-Pentahydroxycyclohexanone <=> 3D-3,5/4-Trihydroxycyclohexane-1,2-dione + H2O (R02782, EC 4.2.1.44). Catalysed by inosose dehydratase: CMM_0794.
* 3D-3,5/4-Trihydroxycyclohexane-1,2-dione <=> 5-Deoxy-D-glucuronate. 3D-3,5/4-Trihydroxycyclohexane-1,2-dione + H2O <=> 5-Deoxy-D-glucuronate (R08603, EC 3.7.1.22). Catalysed by 3D-(3,5/4)-trihydroxycyclohexane-1,2-dione acylhydrolase (decyclizing): CMM_0778.
* 5-Deoxy-D-glucuronate <=> 2-Deoxy-5-keto-D-gluconic acid (R08503, EC 5.3.1.30). Catalysed by 5-deoxy-glucuronate isomerase: CMM_0777.
* Menaquinone <=> Menaquinol. Menaquinone + H+ + NADH <=> Menaquinol + NAD+ (R02964, EC 1.6.5.2). Catalysed by NAD(P)H dehydrogenase (quinone): CMM_2373; NAD(P)H dehydrogenase (quinone): CMM_0300, CMM_1677, CMM_2831.
* 2-Polyprenyl-6-methoxy-1,4-benzoquinone <=> 2-Polyprenyl-3-methyl-6-methoxy-1,4-benzoquinone. 2-Polyprenyl-6-methoxy-1,4-benzoquinone + S-Adenosyl-L-methionine <=> 2-Polyprenyl-3-methyl-6-methoxy-1,4-benzoquinone + S-Adenosyl-L-homocysteine (R08774). Catalysed by demethylmenaquinone methyltransferase / 2-methoxy-6-polyprenyl-1,4-benzoquinol methylase: menH.
* Links Ubiquinol and Ubiquinone. 2 Ubiquinol + Oxygen + 4 H+ <=> 2 Ubiquinone + 2 H2O + 4 H+ (R11325, EC 7.1.1.7). Catalysed by cytochrome bd ubiquinol oxidase subunit I: cydA (CMM_1541); cytochrome bd ubiquinol oxidase subunit II: cydB (CMM_1542).
* L-Homocysteine <=> L-Methionine. S-Methyl-L-methionine + L-Homocysteine <=> 2 L-Methionine (R11063, EC 2.1.1.10). Catalysed by homocysteine S-methyltransferase: CMM_2830.
* meso-2,6-Diaminoheptanedioate <=> UDP-N-acetylmuramoyl-L-alanyl-gamma-D-glutamyl-meso-2,6-diaminopimelate. ATP + UDP-N-acetylmuramoyl-L-alanyl-D-glutamate + meso-2,6-Diaminoheptanedioate <=> ADP + Orthophosphate + UDP-N-acetylmuramoyl-L-alanyl-gamma-D-glutamyl-meso-2,6-diaminopimelate (R02788, EC 6.3.2.13). Catalysed by UDP-N-acetylmuramoyl-L-alanyl-D-glutamate--2,6-diaminopimelate ligase: murE (CMM_1864).
* UDP-N-acetylmuramoyl-L-alanyl-gamma-D-glutamyl-meso-2,6-diaminopimelate <=> UDP-N-acetylmuramoyl-L-alanyl-D-glutamyl-6-carboxy-L-lysyl-D-alanyl-D-alanine. ATP + UDP-N-acetylmuramoyl-L-alanyl-gamma-D-glutamyl-meso-2,6-diaminopimelate + D-Alanyl-D-alanine <=> ADP + Orthophosphate + UDP-N-acetylmuramoyl-L-alanyl-D-glutamyl-6-carboxy-L-lysyl-D-alanyl-D-alanine (R04617, EC 6.3.2.10). Catalysed by UDP-N-acetylmuramoyl-tripeptide--D-alanyl-D-alanine ligase: murF (CMM_1863).
* UDP-N-acetylmuramoyl-L-alanyl-D-glutamyl-6-carboxy-L-lysyl-D-alanyl-D-alanine <=> Undecaprenyl-diphospho-N-acetylmuramoyl-L-alanyl-D-glutamyl-meso-2,6-diaminopimeloyl-D-alanyl-D-alanine. UDP-N-acetylmuramoyl-L-alanyl-D-glutamyl-6-carboxy-L-lysyl-D-alanyl-D-alanine + di-trans,poly-cis-Undecaprenyl phosphate <=> UMP + Undecaprenyl-diphospho-N-acetylmuramoyl-L-alanyl-D-glutamyl-meso-2,6-diaminopimeloyl-D-alanyl-D-alanine (R05630, EC 2.7.8.13). Catalysed by phospho-N-acetylmuramoyl-pentapeptide-transferase: mraY (CMM_1862).
* Undecaprenyl-diphospho-N-acetylmuramoyl-L-alanyl-D-glutamyl-meso-2,6-diaminopimeloyl-D-alanyl-D-alanine <=> Undecaprenyl-diphospho-N-acetylmuramoyl-(N-acetylglucosamine)-L-alanyl-D-glutamyl-meso-2,6-diaminopimeloyl-D-alanyl-D-alanine. Undecaprenyl-diphospho-N-acetylmuramoyl-L-alanyl-D-glutamyl-meso-2,6-diaminopimeloyl-D-alanyl-D-alanine + UDP-N-acetyl-alpha-D-glucosamine <=> Undecaprenyl-diphospho-N-acetylmuramoyl-(N-acetylglucosamine)-L-alanyl-D-glutamyl-meso-2,6-diaminopimeloyl-D-alanyl-D-alanine + UDP (R05032, EC 2.4.1.227). Catalysed by UDP-N-acetylglucosamine--N-acetylmuramyl-(pentapeptide) pyrophosphoryl-undecaprenol N-acetylglucosamine transferase: murG (CMM_1859).
* Sucrose <=> D-Glucose + D-Fructose. Sucrose + H2O <=> D-Fructose + D-Glucose (R00801, EC 3.2.1.20, 3.2.1.26). Catalysed by alpha-glucosidase: aglC (CMM_2797); beta-fructofuranosidase: CMM_2780.
* D-Glucose <=> Sucrose. D-Glucose + Levan <=> Sucrose + Levan (R05140, EC 2.4.1.10). Catalysed by levansucrase: sacB (CMM_0614).
* Sucrose <=> D-Fructose. Sucrose + Amylose <=> D-Fructose + Amylose (R01823, EC 2.4.1.4). Catalysed by amylosucrase: CMM_2523.
* UDP-glucose <=> alpha,alpha'-Trehalose 6-phosphate. UDP-glucose + alpha-D-Glucose 6-phosphate <=> UDP + alpha,alpha'-Trehalose 6-phosphate (R02737, EC 2.4.1.15). Catalysed by trehalose 6-phosphate synthase: otsA (CMM_1085).
* alpha,alpha'-Trehalose 6-phosphate <=> alpha,alpha-Trehalose. alpha,alpha'-Trehalose 6-phosphate + H2O <=> alpha,alpha-Trehalose + Orthophosphate (R02778, EC 3.1.3.12). Catalysed by trehalose 6-phosphate phosphatase: otsB (CMM_1086).
* Cellobiose <=> D-Glucose. Cellobiose + H2O <=> 2 D-Glucose (R00306, EC 3.2.1.21). Catalysed by beta-glucosidase: bglB, bglC, bglF, CMM_0947, bglK; beta-glucosidase: bglA, bglG, bglJ, bglL.
* Cellulose <=> Cellodextrin. Cellulose + H2O <=> Cellulose + Cellodextrin (R11307, EC 3.2.1.4). Catalysed by endoglucanase: celB (CMM_2443).
* Cellodextrin <=> Cellobiose. Cellodextrin + (n-2) H2O <=> (n-2) D-Glucose + Cellobiose (R02887, EC 3.2.1.21). Catalysed by beta-glucosidase: bglB, bglC, bglF, CMM_0947, bglK; beta-glucosidase: bglA, bglG, bglJ, bglL.
* Cellodextrin <=> Cellobiose (R11308, EC 3.2.1.4). Catalysed by endoglucanase: celB.
* beta-D-Glucoside <=> D-Glucose. beta-D-Glucoside + H2O <=> D-Glucose + ROH (R03527, EC 3.2.1.21). Catalysed by beta-glucosidase: bglB, bglC, bglF, CMM_0947, bglK; beta-glucosidase: bglA, bglG, bglJ, bglL.
* D-Glucuronolactone <=> D-Glucarate. D-Glucuronolactone + NAD+ + 2 H2O <=> D-Glucarate + NADH + H+ (R02957, EC 1.2.1.3). Catalysed by aldehyde dehydrogenase (NAD+): CMM_0269.
* D-Glucarate <=> 5-Dehydro-4-deoxy-D-glucarate. D-Glucarate <=> 5-Dehydro-4-deoxy-D-glucarate + H2O (R02752, EC 4.2.1.40). Catalysed by glucarate dehydratase: CMM_2413.
* 5-Dehydro-4-deoxy-D-glucarate <=> 2,5-Dioxopentanoate. 5-Dehydro-4-deoxy-D-glucarate <=> 2,5-Dioxopentanoate + H2O + CO2 (R02279, EC 4.2.1.41). Catalysed by 5-dehydro-4-deoxyglucarate dehydratase: CMM_2414.
* D-Glucarate <=> 2-Dehydro-3-deoxy-D-glucarate. D-Glucarate <=> 2-Dehydro-3-deoxy-D-glucarate + H2O (R08056, EC 4.2.1.40). Catalysed by glucarate dehydratase: CMM_2413.
* L-Arabinose <=> L-Ribulose (R01761, EC 5.3.1.4). Catalysed by L-arabinose isomerase: araA (CMM_0878).
* O-Succinyl-L-homoserine <=> 2-Oxobutanoate. O-Succinyl-L-homoserine + H2O <=> 2-Oxobutanoate + Succinate + Ammonia (R00999, EC 2.5.1.48). Catalysed by cystathionine gamma-synthase: metB.
* O-Succinyl-L-homoserine <=> L-Homocysteine. O-Succinyl-L-homoserine + Hydrogen sulfide <=> L-Homocysteine + Succinate (R01288, EC 2.5.1.48). Catalysed by cystathionine gamma-synthase: metB.
* Indole-3-acetaldehyde <=> Indole-3-acetate. Indole-3-acetaldehyde + NAD+ + H2O <=> Indole-3-acetate + NADH + H+ (R02678, EC 1.2.1.3). Catalysed by aldehyde dehydrogenase (NAD+): CMM_0269.
* (Indol-3-yl)acetamide <=> Indole-3-acetate. (Indol-3-yl)acetamide + H2O <=> Indole-3-acetate + Ammonia (R03096, EC 3.5.1.4). Catalysed by amidase: CMM_1127, CMM_2656.
* L-Formylkynurenine <=> Formylanthranilate. L-Formylkynurenine + H2O <=> Formylanthranilate + L-Alanine (R03936, EC 3.7.1.3). Catalysed by kynureninase: CMM_0492.
* Anthranilate <=> L-Kynurenine. L-Kynurenine + H2O <=> Anthranilate + L-Alanine (R00987, EC 3.7.1.3). Catalysed by kynureninase: CMM_0492.
* 3-Hydroxyanthranilate <=> Cinnavalininate. 2 3-Hydroxyanthranilate + 4 Oxygen <=> Cinnavalininate + 2 Superoxide + 2 Hydrogen peroxide + 2 H+ (R02670, EC 1.11.1.6). Catalysed by catalase: katA (CMM_0737).
* Nicotinate D-ribonucleotide <=> Nicotinate. Nicotinate D-ribonucleotide + Diphosphate + ADP + Orthophosphate <=> Nicotinate + 5-Phospho-alpha-D-ribose 1-diphosphate + ATP + H2O + H+ (R01724, EC 6.3.4.21). Catalysed by nicotinate phosphoribosyltransferase: pncB (CMM_1292).
* Nicotinate <=> Nicotinamide. Nicotinamide + H2O <=> Nicotinate + Ammonia (R01268, EC 3.5.1.19). Catalysed by nicotinamidase/pyrazinamidase: pncA (CMM_0932).
* Nicotinate D-ribonucleotide <=> Deamino-NAD+. Deamino-NAD+ + H2O <=> AMP + Nicotinate D-ribonucleotide (R03004, EC 3.6.1.22). Catalysed by NAD+ diphosphatase: CMM_1199.
* Nicotinate D-ribonucleotide <=> Nicotinate D-ribonucleoside. Nicotinate D-ribonucleotide + H2O <=> Nicotinate D-ribonucleoside + Orthophosphate (R03346, EC 3.1.3.5). Catalysed by 5'-nucleotidase: CMM_1126; 5'-nucleotidase: nagD.
* Nicotinate D-ribonucleoside <=> Nicotinate. Nicotinate D-ribonucleoside + Orthophosphate <=> Nicotinate + alpha-D-Ribose 1-phosphate + H+ (R02295, EC 2.4.2.1). Catalysed by purine-nucleoside phosphorylase: punA.
* NAD+ <=> NADP+. ATP + NAD+ <=> ADP + NADP+ (R00104, EC 2.7.1.23). Catalysed by NAD+ kinase: ppnK (CMM_1985).
* dGDP <=> dGTP. dGTP + Pyruvate <=> dGDP + Phosphoenolpyruvate (R01858, EC 2.7.1.40). Catalysed by pyruvate kinase: pykA.
* dGDP <=> dGMP. ATP + dGMP <=> ADP + dGDP (R02090, EC 2.7.4.8). Catalysed by guanylate kinase: gmkA.
* dCDP <=> dCMP. ATP + dCMP <=> ADP + dCDP (R01665, EC 2.7.4.25). Catalysed by CMP/dCMP kinase: cmkA.
* Links Enzyme N6-(lipoyl)lysine + 4-Methyl-2-oxopentanoate and [Dihydrolipoyllysine-residue (2-methylpropanoyl)transferase] S-(3-methylbutanoyl)dihydrolipoyllysine. 4-Methyl-2-oxopentanoate + Enzyme N6-(lipoyl)lysine <=> [Dihydrolipoyllysine-residue (2-methylpropanoyl)transferase] S-(3-methylbutanoyl)dihydrolipoyllysine + CO2 (R01702, EC 1.2.4.4). Catalysed by 2-oxoisovalerate dehydrogenase E1 component subunit alpha: CMM_2944; 2-oxoisovalerate dehydrogenase E1 component subunit beta: CMM_2943.
* L-Alanine <=> Pyruvate. L-Alanine + NAD+ + H2O <=> Pyruvate + Ammonia + NADH + H+ (R00396, EC 1.4.1.1). Catalysed by alanine dehydrogenase: aldA (CMM_2898).
* L-Alanine <=> D-Alanine (R00401, EC 5.1.1.1). Catalysed by alanine racemase: alrA2 (CMM_2573), alrA1 (CMM_2574).
* 2,3-Dihydroxytoluene <=> 2-Hydroxy-6-keto-2,4-heptadienoate. 2,3-Dihydroxytoluene + Oxygen <=> 2-Hydroxy-6-keto-2,4-heptadienoate (R04089, EC 1.13.11.2). Catalysed by catechol 2,3-dioxygenase: CMM_1706.
* 4-Guanidinobutanamide <=> 4-Guanidinobutanoate. 4-Guanidinobutanamide + H2O <=> 4-Guanidinobutanoate + Ammonia (R03180, EC 3.5.1.4). Catalysed by amidase: CMM_1127, CMM_2656.
* Indole <=> L-Tryptophan. L-Serine + Indole <=> L-Tryptophan + H2O (R00674, EC 4.2.1.20). Catalysed by tryptophan synthase alpha chain: trpA; tryptophan synthase beta chain: trpB.
* D-Gluconic acid <=> 6-Phospho-D-gluconate. ATP + D-Gluconic acid <=> ADP + 6-Phospho-D-gluconate (R01737, EC 2.7.1.12). Catalysed by gluconokinase: gntK (CMM_2907).
* O-Phospho-L-serine <=> L-Cysteine. O-Phospho-L-serine + Hydrogen sulfide <=> L-Cysteine + Orthophosphate (R07274, EC 2.5.1.47). Catalysed by cysteine synthase: cysK.
* Thymine <=> Thymidine. Thymidine + Orthophosphate <=> Thymine + 2-Deoxy-D-ribose 1-phosphate (R01570, EC 2.4.2.4). Catalysed by thymidine phosphorylase: deoA (CMM_0981).
* Thymidine <=> dTMP. ATP + Thymidine <=> ADP + dTMP (R01567, EC 2.7.1.21). Catalysed by thymidine kinase: tdkA (CMM_0907).
* dTTP <=> dTMP. dTTP + H2O <=> dTMP + Diphosphate (R11323, EC 3.6.1.-). Catalysed by nucleoside triphosphate pyrophosphatase: CMM_0993.
* Thymidine <=> dTMP. dTMP + H2O <=> Thymidine + Orthophosphate (R01569, EC 3.1.3.5). Catalysed by 5'-nucleotidase: CMM_1126; 5'-nucleotidase: nagD.
* 3-Oxopimeloyl-CoA <=> Glutaryl-CoA. 3-Oxopimeloyl-CoA + CoA <=> Glutaryl-CoA + Acetyl-CoA (R05586, EC 2.3.1.16). Catalysed by acetyl-CoA acyltransferase: fadA.
* Biotin <=> Biotinyl-5'-AMP. ATP + Biotin <=> Diphosphate + Biotinyl-5'-AMP (R01074, EC 6.3.4.15). Catalysed by BirA family transcriptional regulator, biotin operon repressor / biotin---[acetyl-CoA-carboxylase] ligase: CMM_1000.
* Biotinyl-5'-AMP <=> Holo-[carboxylase]. Biotinyl-5'-AMP + Apo-[carboxylase] <=> AMP + Holo-[carboxylase] (R05145, EC 6.3.4.15). Catalysed by BirA family transcriptional regulator, biotin operon repressor / biotin---[acetyl-CoA-carboxylase] ligase: CMM_1000.
* Urea <=> Urea-1-carboxylate. ATP + Urea + HCO3- <=> ADP + Orthophosphate + Urea-1-carboxylate (R00774, EC 6.3.4.6). Catalysed by urea/guanidine carboxylase: uahA (CMM_0120).
* Urea-1-carboxylate <=> CO2. Urea-1-carboxylate + H2O <=> 2 CO2 + 2 Ammonia (R00005, EC 3.5.1.54). Catalysed by allophanate hydrolase: CMM_2824.
* HCO3- <=> CO2. HCO3- + H+ <=> CO2 + H2O (R10092, EC 4.2.1.1). Catalysed by carbonic anhydrase: cynT (CMM_2232).
* ADP-glucose <=> alpha-Maltose 1-phosphate. ADP-glucose + D-Glucose 1-phosphate <=> ADP + alpha-Maltose 1-phosphate (R11530, EC 2.4.1.342). Catalysed by alpha-maltose-1-phosphate synthase: CMM_1718.
* alpha-Maltose 1-phosphate <=> Amylose. alpha-Maltose 1-phosphate + Amylose(n) <=> Orthophosphate + Amylose(n+2) (R09994, EC 2.4.99.16). Catalysed by starch synthase (maltosyl-transferring): CMM_1398.
* Starch <=> Dextrin. Starch <=> Dextrin + Maltose (R02112, EC 3.2.1.1, 3.2.1.133). Catalysed by cyclomaltodextrinase / maltogenic alpha-amylase / neopullulanase: CMM_0523; maltose alpha-D-glucosyltransferase / alpha-amylase: CMM_1714.
* Cyclomaltodextrin <=> Maltodextrin. Cyclomaltodextrin + H2O <=> Maltodextrin (R03122, EC 3.2.1.54). Catalysed by cyclomaltodextrinase / maltogenic alpha-amylase / neopullulanase: CMM_0523.
* Maltodextrin <=> Maltose. Maltodextrin + H2O <=> Maltose (R11262, EC 3.2.1.1, 3.2.1.133). Catalysed by cyclomaltodextrinase / maltogenic alpha-amylase / neopullulanase: CMM_0523; maltose alpha-D-glucosyltransferase / alpha-amylase: CMM_1714.
* Maltose <=> D-Glucose. Maltose + H2O <=> 2 D-Glucose (R00028, EC 3.2.1.20). Catalysed by alpha-glucosidase: aglC.
* Maltose <=> alpha,alpha-Trehalose (R01557, EC 5.4.99.16). Catalysed by maltose alpha-D-glucosyltransferase / alpha-amylase: CMM_1714.
* Maltose <=> alpha-Maltose 1-phosphate. ATP + Maltose <=> ADP + alpha-Maltose 1-phosphate (R09945, EC 2.7.1.175). Catalysed by maltokinase: CMM_2112.
* Naringenin 7-O-beta-D-glucoside <=> Naringin. Naringin + H2O <=> Naringenin 7-O-beta-D-glucoside + beta-L-Rhamnose (R13064, EC 3.2.1.40). Catalysed by alpha-L-rhamnosidase: ramA.
* Naringenin <=> Naringenin 7-O-beta-D-glucoside. Naringenin 7-O-beta-D-glucoside + H2O <=> Naringenin + beta-D-Glucose (R13081, EC 3.2.1.21). Catalysed by beta-glucosidase: bglB, bglC, bglF, CMM_0947, bglK; beta-glucosidase: bglA, bglG, bglJ, bglL.
* L-2,4-Diaminobutanoate <=> 1,3-Diaminopropane. L-2,4-Diaminobutanoate <=> 1,3-Diaminopropane + CO2 (R07650, EC 4.1.1.86). Catalysed by L-2,4-diaminobutyrate decarboxylase: CMM_2095.
* (S)-4-Hydroxymandelonitrile <=> Dhurrin. Dhurrin + H2O <=> (S)-4-Hydroxymandelonitrile + beta-D-Glucose (R10035, EC 3.2.1.21). Catalysed by beta-glucosidase: bglB, bglC, bglF, CMM_0947, bglK; beta-glucosidase: bglA, bglG, bglJ, bglL.

This pathway is Metabolic pathways - Clavibacter michiganensis subsp. michiganensis.
KEGG pathway cmi01100
